C5-Branched dibasic acid metabolism - Alteromonas sp. I4
KEGG pathway alto00660
Organism: Alteromonas sp. I4 (Prokaryotes > Bacteria > other Gammaproteobacteria > Alteromonas)
Derived from the reference map by orthology, which does not show that the pathway is active here.
Only part of this genome's gene assignments is listed here.
Class: Metabolism > Carbohydrate metabolism

[Isoleucine biosynthesis, pyruvate => 2-oxobutanoate (module M00535, partly present)]
1) Pyruvate => (R)-2-Methylmalate. Reaction R07399.
2) (R)-2-Methylmalate <=> 2-Methylmaleate. (R)-2-Methylmalate <=> 2-Methylmaleate + H2O (R03896, EC 4.2.1.35). Catalysed by 3-isopropylmalate/(R)-2-methylmalate dehydratase large subunit: leuC (AltI4_11530); 3-isopropylmalate/(R)-2-methylmalate dehydratase small subunit: leuD (AltI4_11520).
3) 2-Methylmaleate <=> D-erythro-3-Methylmalate. 2-Methylmaleate + H2O <=> D-erythro-3-Methylmalate (R03898, EC 4.2.1.35). Catalysed by 3-isopropylmalate/(R)-2-methylmalate dehydratase large subunit: leuC; 3-isopropylmalate/(R)-2-methylmalate dehydratase small subunit: leuD.
4) D-erythro-3-Methylmalate <=> 2-Oxobutanoate. 2-Oxobutanoate + CO2 + NADH + H+ <=> D-erythro-3-Methylmalate + NAD+ (R00994, EC 1.1.1.85). Catalysed by 3-isopropylmalate dehydrogenase: leuB (AltI4_11540).

[Further reactions]
- Pyruvate => (S)-2-Acetolactate. (S)-2-Acetolactate + CO2 <=> 2 Pyruvate (R00226, EC 2.2.1.6). Catalysed by acetolactate synthase I/II/III large subunit: ilvB-1 (AltI4_03990); acetolactate synthase I/III small subunit: ilvH (AltI4_04000).
- Itaconate <=> Itaconyl-CoA. ATP + Itaconate + CoA <=> ADP + Orthophosphate + Itaconyl-CoA (R02404, EC 6.2.1.5). Catalysed by succinyl-CoA synthetase beta subunit: sucC (AltI4_20230).
